One subsystem of AGORA2 Escherichia coli 2866350, a genome-scale metabolic model of Escherichia coli 2866350, version 2.01: 10 reactions and 6 genes.

reaction | equation | compartment | EC | gene rule | PMID
N-Acetyl-D-galactosaminyl-(N-acetylneuraminyl)-D-galactosyl-D-glucosylceramide Hydrolase | N-Acetyl-D-galactosaminyl-1,4-beta-N-acetylneuraminyl-2,3-alpha-D- galactosyl-1,4-beta-D-glucosylceramide + H2O <-> N-acetylneuraminate + GA2 | cytosol | - | WP_000871512.1 | -
(N-Acetylneuraminyl)-D-galactosyl-D-glucosylceramide hydrolase | beta-D-Galactosyl-1,4-beta-D-glucosylceramide + N-acetylneuraminate <-> alpha-N-acetylneuraminosyl-(2->3)-beta-D-galactosyl-(1->4)-beta-D-glucosylceramide(1-) + H2O | cytosol | - | WP_000871512.1 | -
beta-D-Galactosyl-1,4-beta-D-glucosylceramide galactohydrolase | beta-D-Galactosyl-1,4-beta-D-glucosylceramide + H2O <-> D-Galactose + D-glucosyl-N-acylsphingosine | cytosol | - | EC2866350_RS03205 | -
beta-D-Galactosyl-1,4-beta-D-glucosylceramide galactohydrolase | beta-D-Galactosyl-1,4-beta-D-glucosylceramide + H2O <-> beta D-Galactose + D-glucosyl-N-acylsphingosine | cytosol | - | EC2866350_RS03205 | -
Sialidase, Cytosol (Neu2) | N-acetylneuraminosyl-D-galactosyl-N-acetyl-D-galactosaminyl-(N-acetylneuraminosyl)-D-galactosyl-D-glucosylceramide dianion + H2O -> N-acetylneuraminate + ganglioside GM1 | cytosol | - | WP_000871512.1 | -
Serine C-Palmitoyltransferase | H+ + Palmitoyl-CoA (n-C16:0CoA) + L-serine -> (2S)-1-hydroxy-3-oxooctadecan-2-aminium + CO2 + CoA | cytosol | 2.3.1.50 | WP_000184821.1 | -
S-Adenosyl-L-Methionine:Methylethanolamine Phosphate N-Methyltransferase | N-methylethanolaminium phosphate(1-) + S-Adenosyl-L-methionine <-> Phosphodimethylethanolamine + S-Adenosyl-L-homocysteine + 2 H+ | cytosol | 2.1.1.103 | WP_001404152.1 | -
S-Adenosyl-L-Methionine:Phosphodimethylethanolamine N-Methyltransferase | Phosphodimethylethanolamine + S-Adenosyl-L-methionine <-> S-Adenosyl-L-homocysteine + choline phosphate(1-) | cytosol | 2.1.1.103 | WP_001404152.1 | -
Sphingomyelin Phosphodiesterase | H2O + sphingomyelin betaine -> choline phosphate(1-) + N-acylsphingosine + H+ | cytosol | 3.1.4.12 | EC2866350_RS24535 | -
Sphingomyelin Synthase (Homo Sapiens) | N-acylsphingosine + Phosphatidylcholine -> diglyceride + sphingomyelin betaine | cytosol | - | WP_000461657.1 | -

Genes: WP_000871512.1, EC2866350_RS03205, EC2866350_RS24535, WP_000184821.1, WP_000461657.1, WP_001404152.1

Subsystem: Sphingolipid metabolism